filtered-Reactions.tbl (DriesClose/Validation-PaRMMoSaHN): chorismate biosynthesis from 3-dehydroquinate
Organism: an organism or community that the file does not name
3 reactions and 5 genes.

- 5-Dehydroquinate → H2O + 3-Dehydroshikimate in the cytosol. 3-Dehydroquinate hydro-lyase (EC 4.2.1.10), encoded by NOEMGP_01315 or NOEMGP_12990.
- Phosphoenolpyruvate + 3-phosphoshikimate ⇌ Phosphate + 5-O--1-Carboxyvinyl-3-phosphoshikimate in the cytosol. Phosphoenolpyruvate:3-phosphoshikimate 5-O-(1-carboxyvinyl)-transferase (EC 2.5.1.19), encoded by NOEMGP_00015 or NOEMGP_22625.
- 5-O--1-Carboxyvinyl-3-phosphoshikimate → Phosphate + Chorismate in the cytosol. 5-O-(1-Carboxyvinyl)-3-phosphoshikimate phosphate-lyase (chorismate-forming) (EC 4.2.3.5, 4.6.1.4), encoded by NOEMGP_11950.

Genes: NOEMGP_11950, NOEMGP_01315, NOEMGP_12990, NOEMGP_00015, NOEMGP_22625